One subsystem of ecModel (Yeast-Species-GEMs, ec_yHMPu5000034710_Kluyveromyces_dobzhanskii_GEM), a genome-scale metabolic model of an organism that the file does not name: 907 reactions and 36 genes (part 1 of 8).

reaction | equation | compartment | EC | gene rule | PMID
ethanolamine kinase | ATP + ethanolamine → ADP + H+ + O-phosphoethanolamine | cytoplasm | 2.7.1.32, 2.7.1.82 | A0A0A8L505_9SACH | -
phosphoethanolamine cytidyltransferase | CTP + H+ + O-phosphoethanolamine → CDP-ethanolamine + diphosphate | cytoplasm | 2.7.7.14 | A0A0A8L2U8_9SACH | -
glycerophosphodiester phosphodiesterase (glycerophosphocholine) | H2O + sn-glycero-3-phosphocholine → choline + glycerol 3-phosphate + H+ | cytoplasm | 3.1.4.46 | A0A0A8LAF9_9SACH or A0A0A8LAR6_9SACH | -
choline kinase | ATP + choline → ADP + choline phosphate + H+ | cytoplasm | 2.7.1.32 | A0A0A8L505_9SACH | -
choline phosphate cytididyltransferase | choline phosphate + CTP + H+ → CDP-choline + diphosphate | cytoplasm | 2.7.7.15 | A0A0A8L7H3_9SACH | -
glycerol-3-phosphate acyltransferase (16:0), ER membrane | palmitoyl-CoA + glycerol 3-phosphate → CoA + 1-acyl-sn-glycerol 3-phosphate (16:0) | endoplasmic reticulum membrane | 2.3.1.15, 2.3.1.42 | A0A0A8L4Z5_9SACH or A0A0A8L9N6_9SACH | -
1-acyl-sn-glycerol-3-phosphate acyltransferase (1-16:0, 2-16:1), ER membrane | palmitoleoyl-CoA(4-) + 1-acyl-sn-glycerol 3-phosphate (16:0) → CoA + phosphatidate (1-16:0, 2-16:1) | endoplasmic reticulum membrane | 2.3.1.23, 2.3.1.51 | A0A0A8LDD9_9SACH | -
PA phosphatase (1-16:0, 2-16:1), ER membrane | H2O + phosphatidate (1-16:0, 2-16:1) → phosphate + diglyceride (1-16:0, 2-16:1) | endoplasmic reticulum membrane | 3.1.3.4 | A0A0A8L657_9SACH | -
DAG kinase (1-16:0, 2-16:1), ER membrane | diglyceride (1-16:0, 2-16:1) + CTP → H+ + phosphatidate (1-16:0, 2-16:1) + CDP | endoplasmic reticulum membrane | 2.7.1.174 | A0A0A8LC96_9SACH | -
CDP-diacylglycerol synthase (1-16:0, 2-16:1), ER membrane (No1) | H+ [endoplasmic reticulum membrane] + phosphatidate (1-16:0, 2-16:1) [endoplasmic reticulum membrane] + CTP [endoplasmic reticulum membrane] + 3.1141e-05 prot_A0A0A8LC08 [cytoplasm] → diphosphate [endoplasmic reticulum membrane] + CDP-diacylglycerol (1-16:0, 2-16:1) [endoplasmic reticulum membrane] | several | - | A0A0A8LC08_9SACH | -
PS synthase (1-16:0, 2-16:1), ER membrane (No1) | CDP-diacylglycerol (1-16:0, 2-16:1) [endoplasmic reticulum membrane] + L-serine [endoplasmic reticulum membrane] + 0.00017921 prot_A0A0A8LA81 [cytoplasm] → H+ [endoplasmic reticulum membrane] + CMP [endoplasmic reticulum membrane] + phosphatidyl-L-serine (1-16:0, 2-16:1) [endoplasmic reticulum membrane] | several | - | A0A0A8LA81_9SACH | -
PI synthase (1-16:0, 2-16:1), ER membrane (No1) | CDP-diacylglycerol (1-16:0, 2-16:1) [endoplasmic reticulum membrane] + myo-inositol [endoplasmic reticulum membrane] + 0.00061275 prot_A0A0A8L725 [cytoplasm] → H+ [endoplasmic reticulum membrane] + CMP [endoplasmic reticulum membrane] + 1-phosphatidyl-1D-myo-inositol (1-16:0, 2-16:1) [endoplasmic reticulum membrane] | several | - | A0A0A8L725_9SACH | -
CDP-diacylglycerol synthase (1-16:0, 2-16:1), ER membrane (reversible) (No1) | diphosphate [endoplasmic reticulum membrane] + CDP-diacylglycerol (1-16:0, 2-16:1) [endoplasmic reticulum membrane] + 3.1141e-05 prot_A0A0A8LC08 [cytoplasm] → H+ [endoplasmic reticulum membrane] + phosphatidate (1-16:0, 2-16:1) [endoplasmic reticulum membrane] + CTP [endoplasmic reticulum membrane] | several | - | A0A0A8LC08_9SACH | -
DAG kinase (1-16:1, 2-16:1), ER membrane | diglyceride (1-16:1, 2-16:1) + CTP → H+ + phosphatidate (1-16:1, 2-16:1) + CDP | endoplasmic reticulum membrane | 2.7.1.174 | A0A0A8LC96_9SACH | -
PA phosphatase (1-16:1, 2-16:1), ER membrane | H2O + phosphatidate (1-16:1, 2-16:1) → phosphate + diglyceride (1-16:1, 2-16:1) | endoplasmic reticulum membrane | 3.1.3.4 | A0A0A8L657_9SACH | -
ethanolaminephosphotransferase (1-16:1, 2-16:1), ER membrane | diglyceride (1-16:1, 2-16:1) + CDP-ethanolamine → H+ + CMP + phosphatidylethanolamine (1-16:1, 2-16:1) | endoplasmic reticulum membrane | 2.7.8.1, 2.7.8.2 | A0A0A8LDR5_9SACH | -
PE methyltransferase (1-16:1, 2-16:1), ER membrane (arm) | S-adenosyl-L-methionine + phosphatidylethanolamine (1-16:1, 2-16:1) → pmet_r_2489 | endoplasmic reticulum membrane | - | A0A0A8LDB3_9SACH or A0A0A8LCM1_9SACH | -
PE methyltransferase (1-16:1, 2-16:1), ER membrane (No1) | 9.7012e-06 prot_A0A0A8LDB3 [cytoplasm] + pmet_r_2489 [endoplasmic reticulum membrane] → H+ [endoplasmic reticulum membrane] + S-adenosyl-L-homocysteine [endoplasmic reticulum membrane] + phosphatidyl-N-methylethanolamine (1-16:1, 2-16:1) [endoplasmic reticulum membrane] | several | - | A0A0A8LDB3_9SACH | -
phosphatidyl-N-methylethanolamine methyltransferase (1-16:1, 2-16:1), ER membrane (No1) | S-adenosyl-L-methionine [endoplasmic reticulum membrane] + phosphatidyl-N-methylethanolamine (1-16:1, 2-16:1) [endoplasmic reticulum membrane] + 3.9683e-05 prot_A0A0A8LCM1 [cytoplasm] → H+ [endoplasmic reticulum membrane] + S-adenosyl-L-homocysteine [endoplasmic reticulum membrane] + phosphatidyl-N,N-dimethylethanolamine (1-16:1, 2-16:1) [endoplasmic reticulum membrane] | several | - | A0A0A8LCM1_9SACH | -
phosphatidyl-N,N-dimethylethanolamine methyltransferase (1-16:1, 2-16:1), ER membrane (No1) | S-adenosyl-L-methionine [endoplasmic reticulum membrane] + phosphatidyl-N,N-dimethylethanolamine (1-16:1, 2-16:1) [endoplasmic reticulum membrane] + 3.9683e-05 prot_A0A0A8LCM1 [cytoplasm] → H+ [endoplasmic reticulum membrane] + S-adenosyl-L-homocysteine [endoplasmic reticulum membrane] + phosphatidylcholine (1-16:1, 2-16:1) [endoplasmic reticulum membrane] | several | - | A0A0A8LCM1_9SACH | -
PC phospholipase B (1-16:1, 2-16:1), ER membrane (No1) | H2O [endoplasmic reticulum membrane] + phosphatidylcholine (1-16:1, 2-16:1) [endoplasmic reticulum membrane] + 1.4065e-07 prot_A0A0A8L0A3 [cytoplasm] → H+ [endoplasmic reticulum membrane] + palmitoleate [endoplasmic reticulum membrane] + 1-acylglycerophosphocholine (16:1) [endoplasmic reticulum membrane] | several | - | A0A0A8L0A3_9SACH | -
LPC phospholipase B (16:1), ER membrane (No1) | H2O [endoplasmic reticulum membrane] + 1-acylglycerophosphocholine (16:1) [endoplasmic reticulum membrane] + 1.4065e-07 prot_A0A0A8L0A3 [cytoplasm] → H+ [endoplasmic reticulum membrane] + palmitoleate [endoplasmic reticulum membrane] + sn-glycero-3-phosphocholine [endoplasmic reticulum membrane] | several | - | A0A0A8L0A3_9SACH | -
PE methyltransferase (1-16:1, 2-16:1), ER membrane (No2) | 3.9683e-05 prot_A0A0A8LCM1 [cytoplasm] + pmet_r_2489 [endoplasmic reticulum membrane] → H+ [endoplasmic reticulum membrane] + S-adenosyl-L-homocysteine [endoplasmic reticulum membrane] + phosphatidyl-N-methylethanolamine (1-16:1, 2-16:1) [endoplasmic reticulum membrane] | several | - | A0A0A8LCM1_9SACH | -
cholinephosphotransferase (1-16:1, 2-16:1), ER membrane | diglyceride (1-16:1, 2-16:1) + CDP-choline → H+ + CMP + phosphatidylcholine (1-16:1, 2-16:1) | endoplasmic reticulum membrane | 2.7.8.1, 2.7.8.2 | A0A0A8LDR5_9SACH | -
CDP-diacylglycerol synthase (1-16:1, 2-16:1), ER membrane (No1) | H+ [endoplasmic reticulum membrane] + phosphatidate (1-16:1, 2-16:1) [endoplasmic reticulum membrane] + CTP [endoplasmic reticulum membrane] + 3.1141e-05 prot_A0A0A8LC08 [cytoplasm] → diphosphate [endoplasmic reticulum membrane] + CDP-diacylglycerol (1-16:1, 2-16:1) [endoplasmic reticulum membrane] | several | - | A0A0A8LC08_9SACH | -
PS synthase (1-16:1, 2-16:1), ER membrane (No1) | CDP-diacylglycerol (1-16:1, 2-16:1) [endoplasmic reticulum membrane] + L-serine [endoplasmic reticulum membrane] + 0.00017921 prot_A0A0A8LA81 [cytoplasm] → H+ [endoplasmic reticulum membrane] + CMP [endoplasmic reticulum membrane] + phosphatidyl-L-serine (1-16:1, 2-16:1) [endoplasmic reticulum membrane] | several | - | A0A0A8LA81_9SACH | -
PI synthase (1-16:1, 2-16:1), ER membrane (No1) | CDP-diacylglycerol (1-16:1, 2-16:1) [endoplasmic reticulum membrane] + myo-inositol [endoplasmic reticulum membrane] + 0.00061275 prot_A0A0A8L725 [cytoplasm] → H+ [endoplasmic reticulum membrane] + CMP [endoplasmic reticulum membrane] + 1-phosphatidyl-1D-myo-inositol (1-16:1, 2-16:1) [endoplasmic reticulum membrane] | several | - | A0A0A8L725_9SACH | -
CDP-diacylglycerol synthase (1-16:1, 2-16:1), ER membrane (reversible) (No1) | diphosphate [endoplasmic reticulum membrane] + CDP-diacylglycerol (1-16:1, 2-16:1) [endoplasmic reticulum membrane] + 3.1141e-05 prot_A0A0A8LC08 [cytoplasm] → H+ [endoplasmic reticulum membrane] + phosphatidate (1-16:1, 2-16:1) [endoplasmic reticulum membrane] + CTP [endoplasmic reticulum membrane] | several | - | A0A0A8LC08_9SACH | -
DAG kinase (1-18:0, 2-16:1), ER membrane | diglyceride (1-18:0, 2-16:1) + CTP → H+ + phosphatidate (1-18:0, 2-16:1) + CDP | endoplasmic reticulum membrane | 2.7.1.174 | A0A0A8LC96_9SACH | -
PA phosphatase (1-18:0, 2-16:1), ER membrane | H2O + phosphatidate (1-18:0, 2-16:1) → phosphate + diglyceride (1-18:0, 2-16:1) | endoplasmic reticulum membrane | 3.1.3.4 | A0A0A8L657_9SACH | -
ethanolaminephosphotransferase (1-18:0, 2-16:1), ER membrane | diglyceride (1-18:0, 2-16:1) + CDP-ethanolamine → H+ + CMP + phosphatidylethanolamine (1-18:0, 2-16:1) | endoplasmic reticulum membrane | 2.7.8.1, 2.7.8.2 | A0A0A8LDR5_9SACH | -
PE methyltransferase (1-18:0, 2-16:1), ER membrane (arm) | S-adenosyl-L-methionine + phosphatidylethanolamine (1-18:0, 2-16:1) → pmet_r_2490 | endoplasmic reticulum membrane | - | A0A0A8LDB3_9SACH or A0A0A8LCM1_9SACH | -
PE methyltransferase (1-18:0, 2-16:1), ER membrane (No1) | 9.7012e-06 prot_A0A0A8LDB3 [cytoplasm] + pmet_r_2490 [endoplasmic reticulum membrane] → H+ [endoplasmic reticulum membrane] + S-adenosyl-L-homocysteine [endoplasmic reticulum membrane] + phosphatidyl-N-methylethanolamine (1-18:0, 2-16:1) [endoplasmic reticulum membrane] | several | - | A0A0A8LDB3_9SACH | -
phosphatidyl-N-methylethanolamine methyltransferase (1-18:0, 2-16:1), ER membrane (No1) | S-adenosyl-L-methionine [endoplasmic reticulum membrane] + phosphatidyl-N-methylethanolamine (1-18:0, 2-16:1) [endoplasmic reticulum membrane] + 3.9683e-05 prot_A0A0A8LCM1 [cytoplasm] → H+ [endoplasmic reticulum membrane] + S-adenosyl-L-homocysteine [endoplasmic reticulum membrane] + phosphatidyl-N,N-dimethylethanolamine (1-18:0, 2-16:1) [endoplasmic reticulum membrane] | several | - | A0A0A8LCM1_9SACH | -
phosphatidyl-N,N-dimethylethanolamine methyltransferase (1-18:0, 2-16:1), ER membrane (No1) | S-adenosyl-L-methionine [endoplasmic reticulum membrane] + phosphatidyl-N,N-dimethylethanolamine (1-18:0, 2-16:1) [endoplasmic reticulum membrane] + 3.9683e-05 prot_A0A0A8LCM1 [cytoplasm] → H+ [endoplasmic reticulum membrane] + S-adenosyl-L-homocysteine [endoplasmic reticulum membrane] + phosphatidylcholine (1-18:0, 2-16:1) [endoplasmic reticulum membrane] | several | - | A0A0A8LCM1_9SACH | -
PC phospholipase B (1-18:0, 2-16:1), ER membrane (No1) | H2O [endoplasmic reticulum membrane] + phosphatidylcholine (1-18:0, 2-16:1) [endoplasmic reticulum membrane] + 1.4065e-07 prot_A0A0A8L0A3 [cytoplasm] → H+ [endoplasmic reticulum membrane] + palmitoleate [endoplasmic reticulum membrane] + 1-acylglycerophosphocholine (18:0) [endoplasmic reticulum membrane] | several | - | A0A0A8L0A3_9SACH | -
LPC phospholipase B (18:0), ER membrane (No1) | H2O [endoplasmic reticulum membrane] + 1-acylglycerophosphocholine (18:0) [endoplasmic reticulum membrane] + 1.4065e-07 prot_A0A0A8L0A3 [cytoplasm] → H+ [endoplasmic reticulum membrane] + stearate [endoplasmic reticulum membrane] + sn-glycero-3-phosphocholine [endoplasmic reticulum membrane] | several | - | A0A0A8L0A3_9SACH | -
PE methyltransferase (1-18:0, 2-16:1), ER membrane (No2) | 3.9683e-05 prot_A0A0A8LCM1 [cytoplasm] + pmet_r_2490 [endoplasmic reticulum membrane] → H+ [endoplasmic reticulum membrane] + S-adenosyl-L-homocysteine [endoplasmic reticulum membrane] + phosphatidyl-N-methylethanolamine (1-18:0, 2-16:1) [endoplasmic reticulum membrane] | several | - | A0A0A8LCM1_9SACH | -
cholinephosphotransferase (1-18:0, 2-16:1), ER membrane | diglyceride (1-18:0, 2-16:1) + CDP-choline → H+ + CMP + phosphatidylcholine (1-18:0, 2-16:1) | endoplasmic reticulum membrane | 2.7.8.1, 2.7.8.2 | A0A0A8LDR5_9SACH | -
CDP-diacylglycerol synthase (1-18:0, 2-16:1), ER membrane (No1) | H+ [endoplasmic reticulum membrane] + phosphatidate (1-18:0, 2-16:1) [endoplasmic reticulum membrane] + CTP [endoplasmic reticulum membrane] + 3.1141e-05 prot_A0A0A8LC08 [cytoplasm] → diphosphate [endoplasmic reticulum membrane] + CDP-diacylglycerol (1-18:0, 2-16:1) [endoplasmic reticulum membrane] | several | - | A0A0A8LC08_9SACH | -
PS synthase (1-18:0, 2-16:1), ER membrane (No1) | CDP-diacylglycerol (1-18:0, 2-16:1) [endoplasmic reticulum membrane] + L-serine [endoplasmic reticulum membrane] + 0.00017921 prot_A0A0A8LA81 [cytoplasm] → H+ [endoplasmic reticulum membrane] + CMP [endoplasmic reticulum membrane] + phosphatidyl-L-serine (1-18:0, 2-16:1) [endoplasmic reticulum membrane] | several | - | A0A0A8LA81_9SACH | -
PI synthase (1-18:0, 2-16:1), ER membrane (No1) | CDP-diacylglycerol (1-18:0, 2-16:1) [endoplasmic reticulum membrane] + myo-inositol [endoplasmic reticulum membrane] + 0.00061275 prot_A0A0A8L725 [cytoplasm] → H+ [endoplasmic reticulum membrane] + CMP [endoplasmic reticulum membrane] + 1-phosphatidyl-1D-myo-inositol (1-18:0, 2-16:1) [endoplasmic reticulum membrane] | several | - | A0A0A8L725_9SACH | -
CDP-diacylglycerol synthase (1-18:0, 2-16:1), ER membrane (reversible) (No1) | diphosphate [endoplasmic reticulum membrane] + CDP-diacylglycerol (1-18:0, 2-16:1) [endoplasmic reticulum membrane] + 3.1141e-05 prot_A0A0A8LC08 [cytoplasm] → H+ [endoplasmic reticulum membrane] + phosphatidate (1-18:0, 2-16:1) [endoplasmic reticulum membrane] + CTP [endoplasmic reticulum membrane] | several | - | A0A0A8LC08_9SACH | -
DAG kinase (1-18:1, 2-16:1), ER membrane | diglyceride (1-18:1, 2-16:1) + CTP → H+ + phosphatidate (1-18:1, 2-16:1) + CDP | endoplasmic reticulum membrane | 2.7.1.174 | A0A0A8LC96_9SACH | -
PA phosphatase (1-18:1, 2-16:1), ER membrane | H2O + phosphatidate (1-18:1, 2-16:1) → phosphate + diglyceride (1-18:1, 2-16:1) | endoplasmic reticulum membrane | 3.1.3.4 | A0A0A8L657_9SACH | -
ethanolaminephosphotransferase (1-18:1, 2-16:1), ER membrane | diglyceride (1-18:1, 2-16:1) + CDP-ethanolamine → H+ + CMP + phosphatidylethanolamine (1-18:1, 2-16:1) | endoplasmic reticulum membrane | 2.7.8.1, 2.7.8.2 | A0A0A8LDR5_9SACH | -
PE methyltransferase (1-18:1, 2-16:1), ER membrane (arm) | S-adenosyl-L-methionine + phosphatidylethanolamine (1-18:1, 2-16:1) → pmet_r_2491 | endoplasmic reticulum membrane | - | A0A0A8LDB3_9SACH or A0A0A8LCM1_9SACH | -
PE methyltransferase (1-18:1, 2-16:1), ER membrane (No1) | 9.7012e-06 prot_A0A0A8LDB3 [cytoplasm] + pmet_r_2491 [endoplasmic reticulum membrane] → H+ [endoplasmic reticulum membrane] + S-adenosyl-L-homocysteine [endoplasmic reticulum membrane] + phosphatidyl-N-methylethanolamine (1-18:1, 2-16:1) [endoplasmic reticulum membrane] | several | - | A0A0A8LDB3_9SACH | -
phosphatidyl-N-methylethanolamine methyltransferase (1-18:1, 2-16:1), ER membrane (No1) | S-adenosyl-L-methionine [endoplasmic reticulum membrane] + phosphatidyl-N-methylethanolamine (1-18:1, 2-16:1) [endoplasmic reticulum membrane] + 3.9683e-05 prot_A0A0A8LCM1 [cytoplasm] → H+ [endoplasmic reticulum membrane] + S-adenosyl-L-homocysteine [endoplasmic reticulum membrane] + phosphatidyl-N,N-dimethylethanolamine (1-18:1, 2-16:1) [endoplasmic reticulum membrane] | several | - | A0A0A8LCM1_9SACH | -
phosphatidyl-N,N-dimethylethanolamine methyltransferase (1-18:1, 2-16:1), ER membrane (No1) | S-adenosyl-L-methionine [endoplasmic reticulum membrane] + phosphatidyl-N,N-dimethylethanolamine (1-18:1, 2-16:1) [endoplasmic reticulum membrane] + 3.9683e-05 prot_A0A0A8LCM1 [cytoplasm] → H+ [endoplasmic reticulum membrane] + S-adenosyl-L-homocysteine [endoplasmic reticulum membrane] + phosphatidylcholine (1-18:1, 2-16:1) [endoplasmic reticulum membrane] | several | - | A0A0A8LCM1_9SACH | -
PC phospholipase B (1-18:1, 2-16:1), ER membrane (No1) | H2O [endoplasmic reticulum membrane] + phosphatidylcholine (1-18:1, 2-16:1) [endoplasmic reticulum membrane] + 1.4065e-07 prot_A0A0A8L0A3 [cytoplasm] → H+ [endoplasmic reticulum membrane] + palmitoleate [endoplasmic reticulum membrane] + 1-acylglycerophosphocholine (18:1) [endoplasmic reticulum membrane] | several | - | A0A0A8L0A3_9SACH | -
LPC phospholipase B (18:1), ER membrane (No1) | H2O [endoplasmic reticulum membrane] + 1-acylglycerophosphocholine (18:1) [endoplasmic reticulum membrane] + 1.4065e-07 prot_A0A0A8L0A3 [cytoplasm] → H+ [endoplasmic reticulum membrane] + oleate [endoplasmic reticulum membrane] + sn-glycero-3-phosphocholine [endoplasmic reticulum membrane] | several | - | A0A0A8L0A3_9SACH | -
PE methyltransferase (1-18:1, 2-16:1), ER membrane (No2) | 3.9683e-05 prot_A0A0A8LCM1 [cytoplasm] + pmet_r_2491 [endoplasmic reticulum membrane] → H+ [endoplasmic reticulum membrane] + S-adenosyl-L-homocysteine [endoplasmic reticulum membrane] + phosphatidyl-N-methylethanolamine (1-18:1, 2-16:1) [endoplasmic reticulum membrane] | several | - | A0A0A8LCM1_9SACH | -
cholinephosphotransferase (1-18:1, 2-16:1), ER membrane | diglyceride (1-18:1, 2-16:1) + CDP-choline → H+ + CMP + phosphatidylcholine (1-18:1, 2-16:1) | endoplasmic reticulum membrane | 2.7.8.1, 2.7.8.2 | A0A0A8LDR5_9SACH | -
CDP-diacylglycerol synthase (1-18:1, 2-16:1), ER membrane (No1) | H+ [endoplasmic reticulum membrane] + phosphatidate (1-18:1, 2-16:1) [endoplasmic reticulum membrane] + CTP [endoplasmic reticulum membrane] + 3.1141e-05 prot_A0A0A8LC08 [cytoplasm] → diphosphate [endoplasmic reticulum membrane] + CDP-diacylglycerol (1-18:1, 2-16:1) [endoplasmic reticulum membrane] | several | - | A0A0A8LC08_9SACH | -
PS synthase (1-18:1, 2-16:1), ER membrane (No1) | CDP-diacylglycerol (1-18:1, 2-16:1) [endoplasmic reticulum membrane] + L-serine [endoplasmic reticulum membrane] + 0.00017921 prot_A0A0A8LA81 [cytoplasm] → H+ [endoplasmic reticulum membrane] + CMP [endoplasmic reticulum membrane] + phosphatidyl-L-serine (1-18:1, 2-16:1) [endoplasmic reticulum membrane] | several | - | A0A0A8LA81_9SACH | -
PI synthase (1-18:1, 2-16:1), ER membrane (No1) | CDP-diacylglycerol (1-18:1, 2-16:1) [endoplasmic reticulum membrane] + myo-inositol [endoplasmic reticulum membrane] + 0.00061275 prot_A0A0A8L725 [cytoplasm] → H+ [endoplasmic reticulum membrane] + CMP [endoplasmic reticulum membrane] + 1-phosphatidyl-1D-myo-inositol (1-18:1, 2-16:1) [endoplasmic reticulum membrane] | several | - | A0A0A8L725_9SACH | -
CDP-diacylglycerol synthase (1-18:1, 2-16:1), ER membrane (reversible) (No1) | diphosphate [endoplasmic reticulum membrane] + CDP-diacylglycerol (1-18:1, 2-16:1) [endoplasmic reticulum membrane] + 3.1141e-05 prot_A0A0A8LC08 [cytoplasm] → H+ [endoplasmic reticulum membrane] + phosphatidate (1-18:1, 2-16:1) [endoplasmic reticulum membrane] + CTP [endoplasmic reticulum membrane] | several | - | A0A0A8LC08_9SACH | -
DAG kinase (1-16:0, 2-18:1), ER membrane | diglyceride (1-16:0, 2-18:1) + CTP → H+ + phosphatidate (1-16:0, 2-18:1) + CDP | endoplasmic reticulum membrane | 2.7.1.174 | A0A0A8LC96_9SACH | -
PA phosphatase (1-16:0, 2-18:1), ER membrane | H2O + phosphatidate (1-16:0, 2-18:1) → phosphate + diglyceride (1-16:0, 2-18:1) | endoplasmic reticulum membrane | 3.1.3.4 | A0A0A8L657_9SACH | -
ethanolaminephosphotransferase (1-16:0, 2-18:1), ER membrane | diglyceride (1-16:0, 2-18:1) + CDP-ethanolamine → H+ + CMP + phosphatidylethanolamine (1-16:0, 2-18:1) | endoplasmic reticulum membrane | 2.7.8.1, 2.7.8.2 | A0A0A8LDR5_9SACH | -
PE methyltransferase (1-16:0, 2-18:1), ER membrane (arm) | S-adenosyl-L-methionine + phosphatidylethanolamine (1-16:0, 2-18:1) → pmet_r_2492 | endoplasmic reticulum membrane | - | A0A0A8LDB3_9SACH or A0A0A8LCM1_9SACH | -
PE methyltransferase (1-16:0, 2-18:1), ER membrane (No1) | 9.7012e-06 prot_A0A0A8LDB3 [cytoplasm] + pmet_r_2492 [endoplasmic reticulum membrane] → H+ [endoplasmic reticulum membrane] + S-adenosyl-L-homocysteine [endoplasmic reticulum membrane] + phosphatidyl-N-methylethanolamine (1-16:0, 2-18:1) [endoplasmic reticulum membrane] | several | - | A0A0A8LDB3_9SACH | -
phosphatidyl-N-methylethanolamine methyltransferase (1-16:0, 2-18:1), ER membrane (No1) | S-adenosyl-L-methionine [endoplasmic reticulum membrane] + phosphatidyl-N-methylethanolamine (1-16:0, 2-18:1) [endoplasmic reticulum membrane] + 3.9683e-05 prot_A0A0A8LCM1 [cytoplasm] → H+ [endoplasmic reticulum membrane] + S-adenosyl-L-homocysteine [endoplasmic reticulum membrane] + phosphatidyl-N,N-dimethylethanolamine (1-16:0, 2-18:1) [endoplasmic reticulum membrane] | several | - | A0A0A8LCM1_9SACH | -
phosphatidyl-N,N-dimethylethanolamine methyltransferase (1-16:0, 2-18:1), ER membrane (No1) | S-adenosyl-L-methionine [endoplasmic reticulum membrane] + phosphatidyl-N,N-dimethylethanolamine (1-16:0, 2-18:1) [endoplasmic reticulum membrane] + 3.9683e-05 prot_A0A0A8LCM1 [cytoplasm] → H+ [endoplasmic reticulum membrane] + S-adenosyl-L-homocysteine [endoplasmic reticulum membrane] + phosphatidylcholine (1-16:0, 2-18:1) [endoplasmic reticulum membrane] | several | - | A0A0A8LCM1_9SACH | -
PC phospholipase B (1-16:0, 2-18:1), ER membrane (No1) | H2O [endoplasmic reticulum membrane] + phosphatidylcholine (1-16:0, 2-18:1) [endoplasmic reticulum membrane] + 1.4065e-07 prot_A0A0A8L0A3 [cytoplasm] → H+ [endoplasmic reticulum membrane] + oleate [endoplasmic reticulum membrane] + 1-acylglycerophosphocholine (16:0) [endoplasmic reticulum membrane] | several | - | A0A0A8L0A3_9SACH | -
LPC phospholipase B (16:0), ER membrane (No1) | H2O [endoplasmic reticulum membrane] + 1-acylglycerophosphocholine (16:0) [endoplasmic reticulum membrane] + 1.4065e-07 prot_A0A0A8L0A3 [cytoplasm] → H+ [endoplasmic reticulum membrane] + palmitate [endoplasmic reticulum membrane] + sn-glycero-3-phosphocholine [endoplasmic reticulum membrane] | several | - | A0A0A8L0A3_9SACH | -
PE methyltransferase (1-16:0, 2-18:1), ER membrane (No2) | 3.9683e-05 prot_A0A0A8LCM1 [cytoplasm] + pmet_r_2492 [endoplasmic reticulum membrane] → H+ [endoplasmic reticulum membrane] + S-adenosyl-L-homocysteine [endoplasmic reticulum membrane] + phosphatidyl-N-methylethanolamine (1-16:0, 2-18:1) [endoplasmic reticulum membrane] | several | - | A0A0A8LCM1_9SACH | -
cholinephosphotransferase (1-16:0, 2-18:1), ER membrane | diglyceride (1-16:0, 2-18:1) + CDP-choline → H+ + CMP + phosphatidylcholine (1-16:0, 2-18:1) | endoplasmic reticulum membrane | 2.7.8.1, 2.7.8.2 | A0A0A8LDR5_9SACH | -
CDP-diacylglycerol synthase (1-16:0, 2-18:1), ER membrane (No1) | H+ [endoplasmic reticulum membrane] + phosphatidate (1-16:0, 2-18:1) [endoplasmic reticulum membrane] + CTP [endoplasmic reticulum membrane] + 3.1141e-05 prot_A0A0A8LC08 [cytoplasm] → diphosphate [endoplasmic reticulum membrane] + CDP-diacylglycerol (1-16:0, 2-18:1) [endoplasmic reticulum membrane] | several | - | A0A0A8LC08_9SACH | -
PS synthase (1-16:0, 2-18:1), ER membrane (No1) | CDP-diacylglycerol (1-16:0, 2-18:1) [endoplasmic reticulum membrane] + L-serine [endoplasmic reticulum membrane] + 0.00017921 prot_A0A0A8LA81 [cytoplasm] → H+ [endoplasmic reticulum membrane] + CMP [endoplasmic reticulum membrane] + phosphatidyl-L-serine (1-16:0, 2-18:1) [endoplasmic reticulum membrane] | several | - | A0A0A8LA81_9SACH | -
PI synthase (1-16:0, 2-18:1), ER membrane (No1) | CDP-diacylglycerol (1-16:0, 2-18:1) [endoplasmic reticulum membrane] + myo-inositol [endoplasmic reticulum membrane] + 0.00061275 prot_A0A0A8L725 [cytoplasm] → H+ [endoplasmic reticulum membrane] + CMP [endoplasmic reticulum membrane] + 1-phosphatidyl-1D-myo-inositol (1-16:0, 2-18:1) [endoplasmic reticulum membrane] | several | - | A0A0A8L725_9SACH | -
CDP-diacylglycerol synthase (1-16:0, 2-18:1), ER membrane (reversible) (No1) | diphosphate [endoplasmic reticulum membrane] + CDP-diacylglycerol (1-16:0, 2-18:1) [endoplasmic reticulum membrane] + 3.1141e-05 prot_A0A0A8LC08 [cytoplasm] → H+ [endoplasmic reticulum membrane] + phosphatidate (1-16:0, 2-18:1) [endoplasmic reticulum membrane] + CTP [endoplasmic reticulum membrane] | several | - | A0A0A8LC08_9SACH | -
DAG kinase (1-16:1, 2-18:1), ER membrane | diglyceride (1-16:1, 2-18:1) + CTP → H+ + phosphatidate (1-16:1, 2-18:1) + CDP | endoplasmic reticulum membrane | 2.7.1.174 | A0A0A8LC96_9SACH | -
PA phosphatase (1-16:1, 2-18:1), ER membrane | H2O + phosphatidate (1-16:1, 2-18:1) → phosphate + diglyceride (1-16:1, 2-18:1) | endoplasmic reticulum membrane | 3.1.3.4 | A0A0A8L657_9SACH | -
ethanolaminephosphotransferase (1-16:1, 2-18:1), ER membrane | diglyceride (1-16:1, 2-18:1) + CDP-ethanolamine → H+ + CMP + phosphatidylethanolamine (1-16:1, 2-18:1) | endoplasmic reticulum membrane | 2.7.8.1, 2.7.8.2 | A0A0A8LDR5_9SACH | -
PE methyltransferase (1-16:1, 2-18:1), ER membrane (arm) | S-adenosyl-L-methionine + phosphatidylethanolamine (1-16:1, 2-18:1) → pmet_r_2493 | endoplasmic reticulum membrane | - | A0A0A8LDB3_9SACH or A0A0A8LCM1_9SACH | -
PE methyltransferase (1-16:1, 2-18:1), ER membrane (No1) | 9.7012e-06 prot_A0A0A8LDB3 [cytoplasm] + pmet_r_2493 [endoplasmic reticulum membrane] → H+ [endoplasmic reticulum membrane] + S-adenosyl-L-homocysteine [endoplasmic reticulum membrane] + phosphatidyl-N-methylethanolamine (1-16:1, 2-18:1) [endoplasmic reticulum membrane] | several | - | A0A0A8LDB3_9SACH | -
phosphatidyl-N-methylethanolamine methyltransferase (1-16:1, 2-18:1), ER membrane (No1) | S-adenosyl-L-methionine [endoplasmic reticulum membrane] + phosphatidyl-N-methylethanolamine (1-16:1, 2-18:1) [endoplasmic reticulum membrane] + 3.9683e-05 prot_A0A0A8LCM1 [cytoplasm] → H+ [endoplasmic reticulum membrane] + S-adenosyl-L-homocysteine [endoplasmic reticulum membrane] + phosphatidyl-N,N-dimethylethanolamine (1-16:1, 2-18:1) [endoplasmic reticulum membrane] | several | - | A0A0A8LCM1_9SACH | -
phosphatidyl-N,N-dimethylethanolamine methyltransferase (1-16:1, 2-18:1), ER membrane (No1) | S-adenosyl-L-methionine [endoplasmic reticulum membrane] + phosphatidyl-N,N-dimethylethanolamine (1-16:1, 2-18:1) [endoplasmic reticulum membrane] + 3.9683e-05 prot_A0A0A8LCM1 [cytoplasm] → H+ [endoplasmic reticulum membrane] + S-adenosyl-L-homocysteine [endoplasmic reticulum membrane] + phosphatidylcholine (1-16:1, 2-18:1) [endoplasmic reticulum membrane] | several | - | A0A0A8LCM1_9SACH | -
PC phospholipase B (1-16:1, 2-18:1), ER membrane (No1) | H2O [endoplasmic reticulum membrane] + phosphatidylcholine (1-16:1, 2-18:1) [endoplasmic reticulum membrane] + 1.4065e-07 prot_A0A0A8L0A3 [cytoplasm] → H+ [endoplasmic reticulum membrane] + oleate [endoplasmic reticulum membrane] + 1-acylglycerophosphocholine (16:1) [endoplasmic reticulum membrane] | several | - | A0A0A8L0A3_9SACH | -
PE methyltransferase (1-16:1, 2-18:1), ER membrane (No2) | 3.9683e-05 prot_A0A0A8LCM1 [cytoplasm] + pmet_r_2493 [endoplasmic reticulum membrane] → H+ [endoplasmic reticulum membrane] + S-adenosyl-L-homocysteine [endoplasmic reticulum membrane] + phosphatidyl-N-methylethanolamine (1-16:1, 2-18:1) [endoplasmic reticulum membrane] | several | - | A0A0A8LCM1_9SACH | -
cholinephosphotransferase (1-16:1, 2-18:1), ER membrane | diglyceride (1-16:1, 2-18:1) + CDP-choline → H+ + CMP + phosphatidylcholine (1-16:1, 2-18:1) | endoplasmic reticulum membrane | 2.7.8.1, 2.7.8.2 | A0A0A8LDR5_9SACH | -
CDP-diacylglycerol synthase (1-16:1, 2-18:1), ER membrane (No1) | H+ [endoplasmic reticulum membrane] + phosphatidate (1-16:1, 2-18:1) [endoplasmic reticulum membrane] + CTP [endoplasmic reticulum membrane] + 3.1141e-05 prot_A0A0A8LC08 [cytoplasm] → diphosphate [endoplasmic reticulum membrane] + CDP-diacylglycerol (1-16:1, 2-18:1) [endoplasmic reticulum membrane] | several | - | A0A0A8LC08_9SACH | -
PS synthase (1-16:1, 2-18:1), ER membrane (No1) | CDP-diacylglycerol (1-16:1, 2-18:1) [endoplasmic reticulum membrane] + L-serine [endoplasmic reticulum membrane] + 0.00017921 prot_A0A0A8LA81 [cytoplasm] → H+ [endoplasmic reticulum membrane] + CMP [endoplasmic reticulum membrane] + phosphatidyl-L-serine (1-16:1, 2-18:1) [endoplasmic reticulum membrane] | several | - | A0A0A8LA81_9SACH | -
PI synthase (1-16:1, 2-18:1), ER membrane (No1) | CDP-diacylglycerol (1-16:1, 2-18:1) [endoplasmic reticulum membrane] + myo-inositol [endoplasmic reticulum membrane] + 0.00061275 prot_A0A0A8L725 [cytoplasm] → H+ [endoplasmic reticulum membrane] + CMP [endoplasmic reticulum membrane] + 1-phosphatidyl-1D-myo-inositol (1-16:1, 2-18:1) [endoplasmic reticulum membrane] | several | - | A0A0A8L725_9SACH | -
CDP-diacylglycerol synthase (1-16:1, 2-18:1), ER membrane (reversible) (No1) | diphosphate [endoplasmic reticulum membrane] + CDP-diacylglycerol (1-16:1, 2-18:1) [endoplasmic reticulum membrane] + 3.1141e-05 prot_A0A0A8LC08 [cytoplasm] → H+ [endoplasmic reticulum membrane] + phosphatidate (1-16:1, 2-18:1) [endoplasmic reticulum membrane] + CTP [endoplasmic reticulum membrane] | several | - | A0A0A8LC08_9SACH | -
DAG kinase (1-18:0, 2-18:1), ER membrane | diglyceride (1-18:0, 2-18:1) + CTP → H+ + phosphatidate (1-18:0, 2-18:1) + CDP | endoplasmic reticulum membrane | 2.7.1.174 | A0A0A8LC96_9SACH | -
PA phosphatase (1-18:0, 2-18:1), ER membrane | H2O + phosphatidate (1-18:0, 2-18:1) → phosphate + diglyceride (1-18:0, 2-18:1) | endoplasmic reticulum membrane | 3.1.3.4 | A0A0A8L657_9SACH | -
ethanolaminephosphotransferase (1-18:0, 2-18:1), ER membrane | diglyceride (1-18:0, 2-18:1) + CDP-ethanolamine → H+ + CMP + phosphatidylethanolamine (1-18:0, 2-18:1) | endoplasmic reticulum membrane | 2.7.8.1, 2.7.8.2 | A0A0A8LDR5_9SACH | -
PE methyltransferase (1-18:0, 2-18:1), ER membrane (arm) | S-adenosyl-L-methionine + phosphatidylethanolamine (1-18:0, 2-18:1) → pmet_r_2494 | endoplasmic reticulum membrane | - | A0A0A8LDB3_9SACH or A0A0A8LCM1_9SACH | -
PE methyltransferase (1-18:0, 2-18:1), ER membrane (No1) | 9.7012e-06 prot_A0A0A8LDB3 [cytoplasm] + pmet_r_2494 [endoplasmic reticulum membrane] → H+ [endoplasmic reticulum membrane] + S-adenosyl-L-homocysteine [endoplasmic reticulum membrane] + phosphatidyl-N-methylethanolamine (1-18:0, 2-18:1) [endoplasmic reticulum membrane] | several | - | A0A0A8LDB3_9SACH | -
phosphatidyl-N-methylethanolamine methyltransferase (1-18:0, 2-18:1), ER membrane (No1) | S-adenosyl-L-methionine [endoplasmic reticulum membrane] + phosphatidyl-N-methylethanolamine (1-18:0, 2-18:1) [endoplasmic reticulum membrane] + 3.9683e-05 prot_A0A0A8LCM1 [cytoplasm] → H+ [endoplasmic reticulum membrane] + S-adenosyl-L-homocysteine [endoplasmic reticulum membrane] + phosphatidyl-N,N-dimethylethanolamine (1-18:0, 2-18:1) [endoplasmic reticulum membrane] | several | - | A0A0A8LCM1_9SACH | -
phosphatidyl-N,N-dimethylethanolamine methyltransferase (1-18:0, 2-18:1), ER membrane (No1) | S-adenosyl-L-methionine [endoplasmic reticulum membrane] + phosphatidyl-N,N-dimethylethanolamine (1-18:0, 2-18:1) [endoplasmic reticulum membrane] + 3.9683e-05 prot_A0A0A8LCM1 [cytoplasm] → H+ [endoplasmic reticulum membrane] + S-adenosyl-L-homocysteine [endoplasmic reticulum membrane] + phosphatidylcholine (1-18:0, 2-18:1) [endoplasmic reticulum membrane] | several | - | A0A0A8LCM1_9SACH | -
PC phospholipase B (1-18:0, 2-18:1), ER membrane (No1) | H2O [endoplasmic reticulum membrane] + phosphatidylcholine (1-18:0, 2-18:1) [endoplasmic reticulum membrane] + 1.4065e-07 prot_A0A0A8L0A3 [cytoplasm] → H+ [endoplasmic reticulum membrane] + oleate [endoplasmic reticulum membrane] + 1-acylglycerophosphocholine (18:0) [endoplasmic reticulum membrane] | several | - | A0A0A8L0A3_9SACH | -
PE methyltransferase (1-18:0, 2-18:1), ER membrane (No2) | 3.9683e-05 prot_A0A0A8LCM1 [cytoplasm] + pmet_r_2494 [endoplasmic reticulum membrane] → H+ [endoplasmic reticulum membrane] + S-adenosyl-L-homocysteine [endoplasmic reticulum membrane] + phosphatidyl-N-methylethanolamine (1-18:0, 2-18:1) [endoplasmic reticulum membrane] | several | - | A0A0A8LCM1_9SACH | -
cholinephosphotransferase (1-18:0, 2-18:1), ER membrane | diglyceride (1-18:0, 2-18:1) + CDP-choline → H+ + CMP + phosphatidylcholine (1-18:0, 2-18:1) | endoplasmic reticulum membrane | 2.7.8.1, 2.7.8.2 | A0A0A8LDR5_9SACH | -
CDP-diacylglycerol synthase (1-18:0, 2-18:1), ER membrane (No1) | H+ [endoplasmic reticulum membrane] + phosphatidate (1-18:0, 2-18:1) [endoplasmic reticulum membrane] + CTP [endoplasmic reticulum membrane] + 3.1141e-05 prot_A0A0A8LC08 [cytoplasm] → diphosphate [endoplasmic reticulum membrane] + CDP-diacylglycerol (1-18:0, 2-18:1) [endoplasmic reticulum membrane] | several | - | A0A0A8LC08_9SACH | -
PS synthase (1-18:0, 2-18:1), ER membrane (No1) | CDP-diacylglycerol (1-18:0, 2-18:1) [endoplasmic reticulum membrane] + L-serine [endoplasmic reticulum membrane] + 0.00017921 prot_A0A0A8LA81 [cytoplasm] → H+ [endoplasmic reticulum membrane] + CMP [endoplasmic reticulum membrane] + phosphatidyl-L-serine (1-18:0, 2-18:1) [endoplasmic reticulum membrane] | several | - | A0A0A8LA81_9SACH | -
PI synthase (1-18:0, 2-18:1), ER membrane (No1) | CDP-diacylglycerol (1-18:0, 2-18:1) [endoplasmic reticulum membrane] + myo-inositol [endoplasmic reticulum membrane] + 0.00061275 prot_A0A0A8L725 [cytoplasm] → H+ [endoplasmic reticulum membrane] + CMP [endoplasmic reticulum membrane] + 1-phosphatidyl-1D-myo-inositol (1-18:0, 2-18:1) [endoplasmic reticulum membrane] | several | - | A0A0A8L725_9SACH | -
CDP-diacylglycerol synthase (1-18:0, 2-18:1), ER membrane (reversible) (No1) | diphosphate [endoplasmic reticulum membrane] + CDP-diacylglycerol (1-18:0, 2-18:1) [endoplasmic reticulum membrane] + 3.1141e-05 prot_A0A0A8LC08 [cytoplasm] → H+ [endoplasmic reticulum membrane] + phosphatidate (1-18:0, 2-18:1) [endoplasmic reticulum membrane] + CTP [endoplasmic reticulum membrane] | several | - | A0A0A8LC08_9SACH | -
DAG kinase (1-18:1, 2-18:1), ER membrane | diglyceride (1-18:1, 2-18:1) + CTP → H+ + phosphatidate (1-18:1, 2-18:1) + CDP | endoplasmic reticulum membrane | 2.7.1.174 | A0A0A8LC96_9SACH | -
PA phosphatase (1-18:1, 2-18:1), ER membrane | H2O + phosphatidate (1-18:1, 2-18:1) → phosphate + diglyceride (1-18:1, 2-18:1) | endoplasmic reticulum membrane | 3.1.3.4 | A0A0A8L657_9SACH | -
ethanolaminephosphotransferase (1-18:1, 2-18:1), ER membrane | diglyceride (1-18:1, 2-18:1) + CDP-ethanolamine → H+ + CMP + phosphatidylethanolamine (1-18:1, 2-18:1) | endoplasmic reticulum membrane | 2.7.8.1, 2.7.8.2 | A0A0A8LDR5_9SACH | -
PE methyltransferase (1-18:1, 2-18:1), ER membrane (arm) | S-adenosyl-L-methionine + phosphatidylethanolamine (1-18:1, 2-18:1) → pmet_r_2495 | endoplasmic reticulum membrane | - | A0A0A8LDB3_9SACH or A0A0A8LCM1_9SACH | -

Subsystem: Glycerophospholipid metabolism